Cardiolipin Biosynthesis CL(14:0/15:0/15:0/20:1(13Z)) (SMP0007823, PW008681)

Organism: Saccharomyces cerevisiae
Category: Metabolic

Reactions:
1. Hydrogen Ion + Glycerone phosphate + NADPH => NADP + Glycerol 3-phosphate
2. (2E)-Hexadecenoyl-CoA + Glycerol 3-phosphate => Coenzyme A + 1-palmitoylglycerol 3-phosphate; enzyme: Glycerol-3-phosphate O-acyltransferase (GPT2, SCT1)
3. Palmityl-CoA + 1-palmitoylglycerol 3-phosphate => Coenzyme A + PA(14:0/15:0); enzyme: oleoyl-CoA: lysophosphatidate acyltransferase (LOA1, ALE1, TGL4, SLC1, TGL5)
4. Transport: PA(14:0/15:0) [Mitochondrial Outer Membrane] => PA(14:0/15:0) [Inner Membrane]; transporter: Ups1/Mdm35p heterodimer (UPS1, MDM35)
5. Transport: PA(14:0/15:0) [Endoplasmic Reticulum] => PA(14:0/15:0) [Mitochondrial Outer Membrane]; transporter: ERMES COMPLEX (MMM1, MDM12, MDM10, MDM34)
6. Cytidine triphosphate + PA(14:0/15:0) + Hydrogen Ion => CDP-DG(14:0/15:0) + Pyrophosphate; enzyme: Phosphatidate cytidylyltransferase (CDS1, TAM41); EC 2.7.7.41
7. CDP-DG(14:0/15:0) + Glycerol 3-phosphate => Cytidine monophosphate + Hydrogen Ion + PGP(14:0/15:0); enzyme: CDP-diacylglycerol--glycerol-3-phosphate 3-phosphatidyltransferase (PGS1); EC 2.7.8.5
8. Water + PGP(14:0/15:0) => PG(14:0/15:0) + Phosphate; enzyme: Phosphatidylglycerophosphatase GEP4, mitochondrial (GEP4); EC 3.1.3.27
9. PG(14:0/15:0) + CDP-DG(15:0/20:1(13Z)) => Cytidine monophosphate + Hydrogen Ion + CL(14:0/15:0/15:0/20:1(13Z)); enzyme: Cardiolipin synthase (CMP-forming) (CRD1); EC 2.7.8.41
10. CL(14:0/15:0/15:0/20:1(13Z)) => CL(14:0/15:0/15:0/20:1(13Z)) (the change is not specified)
11. CL(14:0/15:0/15:0/20:1(13Z)) => 1-MLCL(0:0/14:0/15:0/15:0); enzyme: lipase Cldp1 (CENPK1137D_3078)
12. 1-MLCL(0:0/14:0/15:0/15:0) => 2-MLCL(14:0/15:0/15:0/0:0)
13. 2-MLCL(14:0/15:0/15:0/0:0) => 2-MLCL(14:0/15:0/15:0/0:0) (the change is not specified)
14. 2-MLCL(14:0/15:0/15:0/0:0) => CL(14:0/15:0/15:0/20:1(13Z)); enzyme: transacylase Taz1p (CENPK1137D_1833)

Proteins:
Glycerol-3-phosphate O-acyltransferase 2 (GPT2, P36148); Glycerol-3-phosphate O-acyltransferase 1 (SCT1, P32784); acyl-CoA:lyso-phospholipid acyltransferase (ALE1, Q08548); Probable 1-acyl-sn-glycerol-3-phosphate acyltransferase (SLC1, P33333); Lipase 4 (TGL4, P36165); Lysophosphatidic acid:oleoyl-CoA acyltransferase 1 (LOA1, Q06508); Lipase 5 (TGL5, Q12043); CDP-diacylglycerol--glycerol-3-phosphate 3-phosphatidyltransferase (PGS1, P25578); Phosphatidate cytidylyltransferase, mitochondrial (TAM41, P53230); Phosphatidylglycerophosphatase GEP4, mitochondrial (GEP4, P38812); Protein UPS1, mitochondrial (UPS1, Q05776); Mitochondrial distribution and morphology protein 34 (MDM34, P53083); Phosphatidate cytidylyltransferase (CDS1, P38221); Mitochondrial distribution and morphology protein 35 (MDM35, O60200); Maintenance of mitochondrial morphology protein 1 (MMM1, P41800); Mitochondrial distribution and morphology protein 10 (MDM10, P18409); Mitochondrial distribution and morphology protein 12 (MDM12, Q92328); Cardiolipin synthase (CMP-forming) (CRD1, Q07560); lipase Cldp1 (CENPK1137D_3078, N1P9W4); transacylase Taz1p (CENPK1137D_1833, N1NWI7)

Metabolites:
(2E)-Hexadecenoyl-CoA; 1-MLCL(0:0/14:0/15:0/15:0); 1-palmitoylglycerol 3-phosphate; 2-MLCL(14:0/15:0/15:0/0:0); CDP-DG(14:0/15:0); CDP-DG(15:0/20:1(13Z)); CL(14:0/15:0/15:0/20:1(13Z)); Coenzyme A; Cytidine monophosphate; Cytidine triphosphate; Glycerol 3-phosphate; Glycerone phosphate; Hydrogen Ion; NADP; NADPH; PA(14:0/15:0); PG(14:0/15:0); PGP(14:0/15:0); Palmityl-CoA; Phosphate; Pyrophosphate; Water

Summary:
The biosynthesis of cardiolipin (CL) begins in the endoplasmic reticulum. Glycerone phosphate interacts with an NADPH resulting in the release of NADP and glycerol 3-phosphate. Glycerol 3-phosphate reacts with glycerol-3-phosphate O-acyltransferase resulting in the release of 1-acyl-sn-glycerol 3-phosphate (lysophosphatidic acid or LysoPA). The resulting compound reacts with an acyl-CoA via lysophosphatidate acyltransferase, resulting in the release of a phosphatidic acid (PA or 1,2-diacyl-sn-glycerol 3-phosphate). Phosphatidic acid is transported to the mitochondrial outer membrane. Once in, it gets transported into the mitochondrial inner membrane. The phosphatidic acid reacts with cytidine triphosphate through a phosphatidate cytidyltransferase resulting in the release of a CDP-diacylglycerol (CDP-DG). The resulting compound reacts with a glycerol 3-phosphate through a CDP-diacylglycerol-glycerol-3-phosphate 3-phosphatidyltransferase resulting in the release of cytidine monophosphate and phosphatidylglycerophosphate (PGP). PGP reacts with phosphatidylglycerophosphatase GEP4 resulting in the release of phosphatidylglycerol (PG). PG reacts with a CDP-DG through a cardiolipin synthase resulting in the release of CL and cytidine monophosphate. Cardiolipin remodelling begins with the removal of an acyl chain to form 1-monolysocardiolipin (1-MLCL) via the lipase Cld1p. This is followed by the enzyme Taz1p transferring an acyl chain from a phospholipid (e.g. phosphatidylcholine) to reform cardiolipin.